Path2Models BMID000000142755: Glycolysis / Gluconeogenesis
Organism: Mannheimia haemolytica USDA-ARS-USMARC-183
33 reactions and 34 genes.
The model assigns no subsystems; reactions are grouped by the KEGG pathway of their KEGG reaction, so a group may be only a fragment of its pathway. Arrows are two-way because the pipeline did not curate directions.

- D-fructofuranose 1,6-bisphosphate(4-) ⇌ D-glyceraldehyde 3-phosphate + glycerone phosphate in the intracellular. D-fructose-1,6-bisphosphate D-glyceraldehyde-3-phosphate-lyase (glycerone-phosphate-forming) (EC 4.1.2.13), encoded by D650_7620.
- H(+) + NADH(2-) + 3-phosphonato-D-glyceroyl phosphate(4-) ⇌ D-glyceraldehyde 3-phosphate + NAD(+) + phosphate in the intracellular. D-glyceraldehyde-3-phosphate:NAD+ oxidoreductase (phosphorylating) (EC 1.2.1.12, 1.2.1.13, 1.2.1.59), encoded by D650_13130.
- glycerone phosphate ⇌ D-glyceraldehyde 3-phosphate in the intracellular. D-glyceraldehyde-3-phosphate aldose-ketose-isomerase (EC 5.3.1.1), encoded by D650_4080.
- H(+) + 3-phosphonato-D-glyceroyl phosphate(4-) + NADPH ⇌ NADP(+) + D-glyceraldehyde 3-phosphate + phosphate in the intracellular. D-glyceraldehyde-3-phosphate:NADP+ oxidoreductase (phosphorylating) (EC 1.2.1.13, 1.2.1.59), encoded by D650_13130.
- H(+) + NADPH + acetaldehyde ⇌ ethanol + NADP(+) in the intracellular. Ethanol:NADP+ oxidoreductase (EC 1.1.1.1, 1.1.1.184, 1.1.1.191, 1.1.1.2, 1.1.1.21, 1.1.1.215, 1.1.1.263, 1.1.1.265, 1.1.1.283, 1.1.1.71, 1.1.1.72, 1.1.1.79, 1.1.1.91), encoded by D650_8520.
- H(+) + NADH(2-) + acetaldehyde ⇌ ethanol + NAD(+) in the intracellular. ethanol:NAD+ oxidoreductase (EC 1.1.1.1, 1.1.1.6, 1.1.1.71, 1.1.1.78), encoded by D650_8520.
- 2 H(+) + 2 ferrocytochrome c + acetaldehyde ⇌ 2 ferricytochrome c + ethanol in the intracellular. ethanol:cytochrome c oxidoreductase (EC 1.1.2.8), encoded by D650_8520.
- 2 H(+) + 2 a reduced cytochrome cL + acetaldehyde ⇌ ethanol + 2 Cytochrome cL in the intracellular. ethanol:cytochrome c oxidoreductase (EC 1.1.2.7), encoded by D650_8520.
- H(+) + NADH(2-) + Enzyme N6-(lipoyl)lysine ⇌ dihydrolipoylprotein + NAD(+) in the intracellular. enzyme N6-(dihydrolipoyl)lysine:NAD+ oxidoreductase (EC 1.8.1.4), encoded by D650_15980 or D650_13340 or D650_13350 or D650_15990 or D650_16000.
- dihydrolipoylprotein + acetyl-CoA(4-) ⇌ CoA + [Dihydrolipoyllysine-residue acetyltransferase] S-acetyldihydrolipoyllysine in the intracellular. acetyl-CoA:enzyme N6-(dihydrolipoyl)lysine S-acetyltransferase (EC 2.3.1.12), encoded by D650_15990 or D650_15980 or D650_16000.
- H(+) + [Dihydrolipoyllysine-residue acetyltransferase] S-acetyldihydrolipoyllysine + Thiamine diphosphate ⇌ 2-Hydroxyethyl-ThPP + Enzyme N6-(lipoyl)lysine in the intracellular. R03270 (EC 1.2.4.1), encoded by D650_16000 or D650_15980 or D650_15990.
- H(+) + H(+) + pyruvate + Thiamine diphosphate ⇌ CO(2) + 2-Hydroxyethyl-ThPP in the intracellular. pyruvate:thiamin diphosphate acetaldehydetransferase (decarboxylating) (EC 1.2.4.1, 2.2.1.6, 4.1.1.1), encoded by D650_16000 or D650_11120 or D650_11130 or D650_22530 or D650_22540 or D650_15980 or D650_15990.
- CO(2) + ADP + phosphoenolpyruvate ⇌ ATP + oxaloacetate in the intracellular. ATP:oxaloacetate carboxy-lyase (transphosphorylating;phosphoenolpyruvate-forming) (EC 4.1.1.49), encoded by D650_17450 or D650_9940.
- H(+) + oxaloacetate + GTP ⇌ CO(2) + GDP(2-) + phosphoenolpyruvate in the intracellular. GTP:oxaloacetate carboxy-lyase (adding GTP;phosphoenolpyruvate-forming) (EC 4.1.1.32), encoded by D650_17450 or D650_9940.
- H(+) + CO(2) + reduced ferredoxin + acetyl-CoA(4-) ⇌ CoA + oxidized ferredoxin + pyruvate in the intracellular. pyruvate:ferredoxin 2-oxidoreductase (CoA-acetylating) (EC 1.2.7.-, 1.2.7.1), encoded by D650_15980 or D650_15990 or D650_16000 or D650_21680.
- pyruvate + ATP ⇌ H(+) + ADP + phosphoenolpyruvate in the intracellular. ATP:pyruvate 2-O-phosphotransferase (EC 2.7.1.40), encoded by D650_7250 or D650_19830.
- H2O + phosphoenolpyruvate ⇌ 2-phospho-D-glycerate in the intracellular. 2-phospho-D-glycerate hydro-lyase (phosphoenolpyruvate-forming) (EC 4.2.1.11), encoded by D650_20250.
- 3-phospho-D-glycerate ⇌ 2-phospho-D-glycerate in the intracellular. 2-Phospho-D-glycerate 2,3-phosphomutase (EC 5.4.2.1, 5.4.2.4), encoded by D650_14040 or D650_9700.
- H(+) + CO(2) + phosphoenolpyruvate + IDP ⇌ ITP(3-) + oxaloacetate in the intracellular. ITP:oxaloacetate carboxy-lyase (adding ITP; phosphoenolpyruvate-forming) (EC 4.1.1.32, 4.1.1.49), encoded by D650_17450 or D650_9940.
- H(+) + NADH(2-) + pyruvate ⇌ (S)-lactate + NAD(+) in the intracellular. (S)-Lactate:NAD+ oxidoreductase (EC 1.1.1.27), encoded by D650_3100.
- H(+) + D-fructofuranose 1,6-bisphosphate(4-) + ADP ⇌ ATP + beta-D-fructofuranose 6-phosphate(2-) in the intracellular. ATP:D-fructose-6-phosphate 1-phosphotransferase (EC 2.7.1.11), encoded by D650_9210 or D650_11030 or D650_24110.
- H2O + D-fructofuranose 1,6-bisphosphate(4-) ⇌ beta-D-fructofuranose 6-phosphate(2-) + phosphate in the intracellular. D-Fructose-1,6-bisphosphate 1-phosphohydrolase (EC 3.1.3.11), encoded by D650_11030 or D650_24110 or D650_9210.
- beta-D-fructofuranose 6-phosphate(2-) ⇌ alpha-D-glucose 6-phosphate(2-) in the intracellular. alpha-D-Glucose 6-phosphate ketol-isomerase (EC 5.3.1.9), encoded by D650_7850.
- 2 H(+) + alpha-D-glucose 6-phosphate(2-) + Protein histidine ⇌ D-glucopyranose + Protein N(pi)-phospho-L-histidine in the intracellular. Protein-N(pai)-phosphohistidine:sugar N(pai)-phosphotransferase (EC 2.7.1.69), encoded by D650_20120 or D650_24000.
- 2 H(+) + arbutin 6-phosphate + Protein histidine ⇌ hydroquinone O-beta-D-glucopyranoside + Protein N(pi)-phospho-L-histidine in the intracellular. Protein-N(pai)-phosphohistidine:sugar N(pai)-phosphotransferase (EC 2.7.1.69), encoded by D650_24000.
- 2 H(+) + salicin-6-phosphate + Protein histidine ⇌ salicin + Protein N(pi)-phospho-L-histidine in the intracellular. Protein-N(pai)-phosphohistidine:sugar N(pai)-phosphotransferase (EC 2.7.1.69), encoded by D650_24000.
- alpha-D-glucose 6-phosphate(2-) ⇌ beta-D-glucose 6-phosphate(2-) in the intracellular. alpha-D-Glucose 6-phosphate ketol-isomerase (EC 5.1.3.15, 5.3.1.9), encoded by D650_7850 or D650_18760 or D650_24100.
- beta-D-fructofuranose 6-phosphate(2-) ⇌ beta-D-glucose 6-phosphate(2-) in the intracellular. D-glucose-6-phosphate aldose-ketose-isomerase (EC 5.3.1.9), encoded by D650_7850.
- H(+) + AMP + D-fructofuranose 1,6-bisphosphate(4-) ⇌ ADP + beta-D-fructofuranose 6-phosphate(2-) in the intracellular. ADP:D-fructose-6-phosphate 1-phosphotransferase (EC 2.7.1.146), encoded by D650_11030 or D650_24110 or D650_9210.
- beta-D-glucose ⇌ alpha-D-glucose in the intracellular. D-glucose 1-epimerase (EC 5.1.3.3), encoded by D650_20460.
- H2O + alpha-D-glucose 1-phosphate(2-) ⇌ phosphate + alpha-D-glucose in the intracellular. alpha-D-glucose-1-phosphate phosphohydrolase (EC 3.1.3.10), encoded by D650_8290 or D650_8300.
- alpha-D-glucose 1,6-bisphosphate(4-) + alpha-D-glucose ⇌ 2 alpha-D-glucose 1-phosphate(2-) in the intracellular. D-Glucose-1-phosphate:D-glucose-1-phosphate 6-phosphotransferase (EC 2.7.1.41), encoded by D650_8290 or D650_8300.
- 3-phosphonato-D-glyceroyl phosphate(4-) + ADP ⇌ 3-phospho-D-glycerate + ATP in the intracellular. ATP:3-phospho-D-glycerate 1-phosphotransferase (EC 2.7.2.3), encoded by D650_7610.

Genes: D650_7620, D650_8520, D650_16000, D650_11120, D650_11130, D650_22530, D650_22540, D650_15980, D650_15990, D650_7250, D650_19830, D650_20250, D650_14040, D650_9700, D650_13130, D650_4080, D650_9210, D650_11030, D650_24110, D650_20120, D650_24000, D650_7850, D650_18760, D650_24100, D650_20460, D650_8290, D650_8300, D650_13340, D650_13350, D650_7610, D650_17450, D650_9940, D650_3100, D650_21680